Cardiolipin Biosynthesis CL(i-14:0/i-13:0/a-25:0/i-17:0)[rac] (SMP0558623)

Organism: Bos taurus
Category: Metabolite Pathway / Metabolic
Propagated by homology from SMP0386295

Description:
Cardiolipin (CL) is an important component of the inner mitochondrial membrane where it constitutes about 20% of the total lipid composition. It is essential for the optimal function of numerous enzymes that are involved in mitochondrial energy metabolism (Wikipedia). Cardiolipin biosynthesis occurs mainly in the mitochondria, but there also exists an alternative synthesis route for CDP-diacylglycerol that takes place in the endoplasmic reticulum. This second route may supplement this pathway. All membrane-localized enzymes are coloured dark green in the image. First, dihydroxyacetone phosphate (or glycerone phosphate) from glycolysis is used by the cytosolic enzyme glycerol-3-phosphate dehydrogenase [NAD(+)] to synthesize sn-glycerol 3-phosphate. Second, the mitochondrial outer membrane enzyme glycerol-3-phosphate acyltransferase esterifies an acyl-group to the sn-1 position of sn-glycerol 3-phosphate to form 1-acyl-sn-glycerol 3-phosphate (lysophosphatidic acid or LPA). Third, the enzyme 1-acyl-sn-glycerol-3-phosphate acyltransferase converts LPA into phosphatidic acid (PA or 1,2-diacyl-sn-glycerol 3-phosphate) by esterifying an acyl-group to the sn-2 position of the glycerol backbone. PA is then transferred to the inner mitochondrial membrane to continue cardiolipin synthesis. Fourth, magnesium-dependent phosphatidate cytidylyltransferase catalyzes the conversion of PA into CDP-diacylglycerol. Fifth, CDP-diacylglycerol--glycerol-3-phosphate 3-phosphatidyltransferase synthesizes phosphatidylglycerophosphate (PGP). Sixth, phosphatidylglycerophosphatase and protein-tyrosine phosphatase dephosphorylates PGP to form phosphatidylglycerol (PG). Last, cardiolipin synthase catalyzes the synthesis of cardiolipin by transferring a phosphatidyl group from a second CDP-diacylglycerol to PG. It requires a divalent metal cation cofactor.

Proteins:
Glycerol-3-phosphate dehydrogenase [NAD(+)], cytoplasmic (GPD1, Q5EA88); Glycerol-3-phosphate dehydrogenase [NAD(+)], cytoplasmic (GPD1, Q2HJE6); Phosphatidate cytidylyltransferase 2 (CDS2, A0JNC1); CDP-diacylglycerol--glycerol-3-phosphate 3-phosphatidyltransferase, mitochondrial (PGS1, Q2KJ28); Glycerol-3-phosphate acyltransferase; 1-Acyl-sn-glycerol-3-phosphate acyltransferase epsilon; Phosphatidylglycerophosphatase and protein-tyrosine phosphatase 1; Cardiolipin synthase

Genes in the diagram:
GPAM, AGPAT4, PTPMT1, CRLS1

Metabolites:
CDP-DG(a-25:0/i-17:0); CDP-DG(i-14:0/i-13:0); Coenzyme A; Cytidine monophosphate; Cytidine triphosphate; Dihydroxyacetone phosphate; Glycerol 3-phosphate; Hydrogen Ion; Isotetradecanoyl-CoA; Isotridecanoyl-CoA; LysoPA(i-14:0/0:0); NAD; NADH; PA(i-14:0/i-13:0); PG(16:0/16:0); PGP(i-14:0/i-13:0); Phosphate; Pyrophosphate; Water

Reactions among these elements:
1. Dihydroxyacetone phosphate + NADH => Glycerol 3-phosphate + NAD; catalyst: Glycerol-3-phosphate dehydrogenase [NAD(+)], cytoplasmic (GPD1)
2. Isotetradecanoyl-CoA + Glycerol 3-phosphate => Coenzyme A + LysoPA(i-14:0/0:0); catalyst: Glycerol-3-phosphate acyltransferase
3. LysoPA(i-14:0/0:0) + Isotridecanoyl-CoA => PA(i-14:0/i-13:0) + Coenzyme A; catalyst: 1-Acyl-sn-glycerol-3-phosphate acyltransferase epsilon
4. Cytidine triphosphate + PA(i-14:0/i-13:0) => Pyrophosphate + CDP-DG(i-14:0/i-13:0); catalyst: Phosphatidate cytidylyltransferase 2
5. CDP-DG(i-14:0/i-13:0) + Glycerol 3-phosphate => PGP(i-14:0/i-13:0) + Cytidine monophosphate; catalyst: CDP-diacylglycerol--glycerol-3-phosphate 3-phosphatidyltransferase, mitochondrial

References:
PMID 16305752, PMID 16276094, PMID 19393038